Arginine and proline metabolism in Alloprevotella tannerae ATCC 51259
Subsystem of 626522.11 (emmamglass/ProbioticsAndWomensHealth), a genome-scale metabolic model of Alloprevotella tannerae ATCC 51259. It holds 10 reactions and 9 genes.
The model file names no subsystems; reactions are grouped by the subsystem or pathway that their identifiers have in BiGG, VMH, KEGG or MetaCyc, so a group may be only a fragment of its pathway.
Gene identifiers with a prefix, such as lagg:B0E33_10030, appear to be sequence matches in KEGG and can belong to other species.

- 4-Guanidinobutanamide + H2O → 4-Guanidinobutanoate + NH3 in the cytosol. 4-Guanidinobutanamide amidohydrolase (EC 3.5.1.4), encoded by lagg:B0E33_10030.
- (2S,4R)-2-amino-4-hydroxypentanedioate + 2-Oxoglutarate ⇌ (2R)-2-hydroxy-4-oxopentanedioate + L-Glutamate in the cytosol. L-erythro-4-Hydroxyglutamate:2-oxoglutarate aminotransferase (EC 2.6.1.1, 2.6.1.23), encoded by pdi:BDI_2026.
- Creatinine + H2O + H+ ⇌ N-Methylhydantoin + NH3 in the cytosol. Creatinine iminohydrolase (EC 3.5.4.1, 3.5.4.21), encoded by loki:Lokiarch_40350.
- Ornithine + Carbamoylphosphate → Citrulline + Phosphate + H+ in the cytosol. Carbamoyl-phosphate:L-ornithine carbamoyltransferase (EC 2.1.3.3), encoded by stq:Spith_0607.
- L-Arginine + H+ ⇌ CO2 + Agmatine in the cytosol. ARGDC (EC 4.1.1.19), encoded by alq:C7Y71_007565.
- Agmatine + H2O → N-Carbamoylputrescine + NH3 in the cytosol. AGMATINE-DEIMINASE-RXN (EC 3.5.3.12), encoded by alq:C7Y71_002125.
- N-Carbamoylputrescine + H2O + 2 H+ → Putrescine + CO2 + NH3 in the cytosol. N-Carbamoylputrescine amidohydrolase (EC 3.5.1.53), encoded by pdt:Prede_1567.
- Acetyl-CoA + Putrescine → N-Acetylputrescine + CoA + H+ in the cytosol. Acetyl-Coa:Putrescine N-Acetyltransferase (EC 2.3.1.57), encoded by alq:C7Y71_003325.
- (2S)-2-amino-5-[(3-aminopropyl)amino]pentanoate + H+ → Spermidine + CO2 in the cytosol. carboxyspermidine carboxy-lyase (spermidine-forming) (EC 4.1.1.-, 4.1.1.96), encoded by bdo:EL88_10525.
- (2S)-2-amino-4-[(3-aminopropyl)amino]butanoate + H+ → Bis(3-aminopropyl)amine + CO2 in the cytosol. carboxynorspermidine carboxy-lyase (norspermidine-forming) (EC 4.1.1.-, 4.1.1.96), encoded by bdo:EL88_10525.